One subsystem of KB18 (AGStecher/OMM12-Resource), a genome-scale metabolic model of Acutalibacter muris: 96 reactions and 6 genes.

reaction | equation | compartment | EC | gene rule | PMID
Butanoate:CoA ligase (AMP-forming) | ATP + CoA + Butyrate => H+ + AMP + PPi + Butyryl-CoA | cytosol | 6.2.1.2, 6.2.1.3 | QQR29184_1 | -
Palmitate:CoA ligase (AMP-forming) | ATP + CoA + Palmitate => H+ + AMP + PPi + Palmitoyl-CoA | cytosol | 6.2.1.2, 6.2.1.3 | QQR29184_1 | -
FACOAL140(ISO) | ATP + CoA + fa1 => AMP + PPi + fa1coa | cytosol | 6.2.1.2, 6.2.1.3 | QQR29184_1 | -
FACOAL150(anteiso) | ATP + CoA + fa4 => AMP + PPi + fa4coa | cytosol | 6.2.1.2, 6.2.1.3 | QQR29184_1 | -
FACOAL150(ISO) | ATP + CoA + fa3 => AMP + PPi + fa3coa | cytosol | 6.2.1.2, 6.2.1.3 | QQR29184_1 | -
FACOAL160(ISO) | ATP + CoA + fa6 => AMP + PPi + fa6coa | cytosol | 6.2.1.2, 6.2.1.3 | QQR29184_1 | -
FACOAL170(anteiso) | ATP + CoA + fa12 => AMP + PPi + fa12coa | cytosol | 6.2.1.2, 6.2.1.3 | QQR29184_1 | -
FACOAL170(ISO) | ATP + CoA + fa11 => AMP + PPi + fa11coa | cytosol | 6.2.1.2, 6.2.1.3 | QQR29184_1 | -
Dodecanoyl-[acyl-carrier protein]:malonyl-CoA C-acyltransferase(decarboxylating, oxoacyl- and enoyl-reducing) | H+ + NADH + (2E)-Dodecenoyl-[acp] => NAD + Dodecanoyl-ACP | cytosol | 1.3.1.9 | QQR28500_1 or QQR29184_1 | -
dodecanoyl-[acyl-carrier-protein]:malonyl-[acyl-carrier-protein] C-acyltransferase (decarboxylating) | H+ + Dodecanoyl-ACP + Malonyl-acyl-carrierprotein- => CO2 + 3-oxotetradecanoyl-acp + ACP | cytosol | 2.3.1.179, 2.3.1.41 | QQR28498_1 or QQR28501_1 or QQR29184_1 | -
(3R)-3-Hydroxytetradecanoyl-[acyl-carrier-protein]:NADP+ oxidoreductase | NADP + HMA <=> H+ + NADPH + 3-oxotetradecanoyl-acp | cytosol | 2.3.1.86 | QQR29184_1 or QQR32060_1 | -
Dodecanoyl-[acyl-carrier-protein] hydrolase | H2O + Dodecanoyl-ACP => H+ + ACP + ddca | cytosol | 3.1.2.21 | QQR30968_1 | -
acyl-coenzyme A ligase | ATP + CoA + ddca => H+ + AMP + PPi + Lauroyl-CoA | cytosol | 6.2.1.2, 6.2.1.3 | QQR29184_1 | -
(3R)-3-Hydroxybutanoyl-[acyl-carrier-protein] hydro-lyase | (R)-3-Hydroxybutanoyl-[acyl-carrier protein] => H2O + But-2-enoyl-[acyl-carrier protein] | cytosol | 4.2.1.59, 4.2.1.58, 4.2.1.60, 4.2.1.61 | - | -
Butyryl-[acyl-carrier protein]:malonyl-CoA C-acyltransferase(decarboxylating, oxoacyl- and enoyl-reducing) | H+ + NADH + But-2-enoyl-[acyl-carrier protein] => NAD + Butyryl-ACP | cytosol | 1.3.1.9 | QQR28500_1 or QQR29184_1 | -
butyryl-[acyl-carrier protein]:malonyl-[acyl-carrier-protein] C-acyltransferase (decarboxylating) | H+ + Butyryl-ACP + Malonyl-acyl-carrierprotein- => CO2 + 3-Oxohexanoyl-[acp] + ACP | cytosol | 2.3.1.179, 2.3.1.41 | QQR28498_1 or QQR28501_1 or QQR29184_1 | -
(3R)-3-Hydroxyhexanoyl-[acyl-carrier-protein]:NADP+ oxidoreductase | NADP + D-3-Hydroxyhexanoyl-[acp] <=> H+ + NADPH + 3-Oxohexanoyl-[acp] | cytosol | 2.3.1.86 | QQR29184_1 or QQR32060_1 | -
3-hydroxyacyl-[acyl-carrier-protein] dehydratase (n-C4:0) | (R)-3-Hydroxyacyl-[acyl-carrier protein] <=> H2O + But-2-enoyl-[acyl-carrier protein] | cytosol | 4.2.1.59, 4.2.1.58, 4.2.1.60, 4.2.1.61 | - | -
(3R)-3-Hydroxybutanoyl-[acyl-carrier-protein] hydro-lyase | D-3-Hydroxyhexanoyl-[acp] <=> H2O + (2E)-Hexenoyl-[acp] | cytosol | 2.3.1.86 | QQR29184_1 | -
Hexanoyl-[acyl-carrier protein]:malonyl-CoA C-acyltransferase(decarboxylating, oxoacyl- and enoyl-reducing) | H+ + NADH + (2E)-Hexenoyl-[acp] => NAD + Hexanoyl-ACP | cytosol | 1.3.1.9 | QQR28500_1 or QQR29184_1 | -
hexanoyl-[acyl-carrier protein]:malonyl-[acyl-carrier-protein] C-acyltransferase (decarboxylating) | H+ + Hexanoyl-ACP + Malonyl-acyl-carrierprotein- => CO2 + 3-oxooctanoyl-acp + ACP | cytosol | 2.3.1.179, 2.3.1.41 | QQR28498_1 or QQR28501_1 or QQR29184_1 | -
(3R)-3-Hydroxyoctanoyl-[acyl-carrier-protein]:NADP+ oxidoreductase | NADP + (R)-3-Hydroxyoctanoyl-[acyl-carrier protein] <=> H+ + NADPH + 3-oxooctanoyl-acp | cytosol | 2.3.1.86 | QQR29184_1 or QQR32060_1 | -
(3R)-3-Hydroxypalmitoyl-[acyl-carrier-protein] hydro-lyase | R-3-hydroxypalmitoyl-acyl-carrierprotein- <=> H2O + (2E)-Hexadecenoyl-[acp] | cytosol | 2.3.1.86 | QQR29184_1 | -
Hexadecanoyl-[acyl-carrier protein]:malonyl-CoA C-acyltransferase(decarboxylating, oxoacyl- and enoyl-reducing) | H+ + NADH + (2E)-Hexadecenoyl-[acp] => NAD + hexadecanoyl-acp | cytosol | 1.3.1.9 | QQR28500_1 or QQR29184_1 | -
trans hexadecenoyl-[acp] reductase | H+ + NADH + (2E)-Hexadecenoyl-[acp] => NAD + Palmitoyl-ACP | cytosol | 1.3.1.9 | QQR28500_1 | -
3-oxoacyl-[acyl-carrier-protein] synthase (n-C18:0) | H+ + Malonyl-acyl-carrierprotein- + Palmitoyl-ACP => CO2 + ACP + 3-Oxooctadecanoyl-[acyl-carrier protein] | cytosol | 2.3.1.179, 2.3.1.41 | QQR28498_1 | -
3-oxoacyl-[acyl-carrier-protein] reductase (n-C18:0) | H+ + NADPH + 3-Oxooctadecanoyl-[acyl-carrier protein] <=> NADP + R-3-Hydroxyoctadecanoyl-acyl-carrierprotein- | cytosol | 1.1.1.100 | QQR32060_1 | -
3-hydroxyacyl-[acyl-carrier-protein] dehydratase (n-C18:0) | R-3-Hydroxyoctadecanoyl-acyl-carrierprotein- => H2O + trans-octadec-2-enoyl-[acyl-carrier protein] | cytosol | 4.2.1.59, 4.2.1.58, 4.2.1.60, 4.2.1.61 | - | -
(3R)-3-Hydroxybutanoyl-[acyl-carrier-protein] hydro-lyase | (R)-3-Hydroxyoctanoyl-[acyl-carrier protein] => H2O + (2E)-Octenoyl-[acp] | cytosol | 2.3.1.86 | QQR29184_1 | -
Octanoyl-[acyl-carrier protein]:malonyl-CoA C-acyltransferase(decarboxylating, oxoacyl- and enoyl-reducing) | H+ + NADH + (2E)-Octenoyl-[acp] => NAD + Octanoyl-ACP | cytosol | 1.3.1.9 | QQR28500_1 or QQR29184_1 | -
Octanoyl-[acyl-carrier protein]:malonyl-[acyl-carrier-protein] C-acyltransferase (decarboxylating) | H+ + Octanoyl-ACP + Malonyl-acyl-carrierprotein- => CO2 + 3-oxodecanoyl-acp + ACP | cytosol | 2.3.1.179, 2.3.1.41 | QQR28498_1 or QQR28501_1 or QQR29184_1 | -
(3R)-3-Hydroxydecanoyl-[acyl-carrier-protein]:NADP+ oxidoreductase | H+ + NADPH + 3-oxodecanoyl-acp => NADP + (R)-3-Hydroxydecanoyl-[acyl-carrier protein] | cytosol | 2.3.1.86 | QQR29184_1 or QQR32060_1 | -
(3R)-3-Hydroxybutanoyl-[acyl-carrier-protein] hydro-lyase | (R)-3-Hydroxydecanoyl-[acyl-carrier protein] <=> H2O + (2E)-Decenoyl-[acp] | cytosol | 2.3.1.86 | QQR29184_1 | -
Decanoyl-[acyl-carrier protein]:malonyl-CoA C-acyltransferase(decarboxylating, oxoacyl- and enoyl-reducing) | H+ + NADH + (2E)-Decenoyl-[acp] => NAD + Decanoyl-ACP | cytosol | 1.3.1.9 | QQR28500_1 or QQR29184_1 | -
Decanoyl-[acyl-carrier protein]:malonyl-[acyl-carrier-protein] C-acyltransferase (decarboxylating) | H+ + Decanoyl-ACP + Malonyl-acyl-carrierprotein- => CO2 + 3-oxododecanoyl-acp + ACP | cytosol | 2.3.1.179, 2.3.1.41 | QQR28498_1 or QQR28501_1 or QQR29184_1 | -
(3R)-3-Hydroxydodecanoyl-[acyl-carrier-protein]:NADP+ oxidoreductase | NADP + D-3-Hydroxydodecanoyl-[acp] <=> H+ + NADPH + 3-oxododecanoyl-acp | cytosol | 2.3.1.86 | QQR29184_1 or QQR32060_1 | -
fatty-acyl-ACP hydrolase | H2O + Decanoyl-ACP => H+ + ACP + Decanoate | cytosol | 3.1.2.14 | - | -
fatty-acid--CoA ligase (decanoate), peroxisomal | ATP + CoA + Decanoate => H+ + AMP + PPi + Decanoyl-CoA | cytosol | 6.2.1.2, 6.2.1.3 | QQR29184_1 | -
fatty-acyl-ACP hydrolase | H2O + Octanoyl-ACP => H+ + ACP + octanoate | cytosol | 3.1.2.14 | - | -
octanoyl-CoA ligase | ATP + CoA + octanoate => H+ + AMP + PPi + Octanoyl-CoA | cytosol | 6.2.1.2, 6.2.1.3 | QQR29184_1 | -
(3R)-3-Hydroxypalmitoyl-[acyl-carrier-protein] hydro-lyase | HMA <=> H2O + (2E)-Tetradecenoyl-[acp] | cytosol | 2.3.1.86 | QQR29184_1 | -
Tetradecanoyl-[acyl-carrier protein]:malonyl-CoA C-acyltransferase(decarboxylating, oxoacyl- and enoyl-reducing) | H+ + NADH + (2E)-Tetradecenoyl-[acp] => NAD + Myristoyl-ACP | cytosol | 1.3.1.9 | QQR28500_1 or QQR29184_1 | -
Tetradecanoyl-[acyl-carrier protein]:malonyl-[acyl-carrier-protein] C-acyltransferase (decarboxylating) | H+ + Myristoyl-ACP + Malonyl-acyl-carrierprotein- => CO2 + 3-oxohexadecanoyl-acp + ACP | cytosol | 2.3.1.179, 2.3.1.41 | QQR28498_1 or QQR28501_1 or QQR29184_1 | -
(3R)-3-Hydroxypalmitoyl-[acyl-carrier-protein]:NADP+ oxidoreductase | NADP + R-3-hydroxypalmitoyl-acyl-carrierprotein- <=> H+ + NADPH + 3-oxohexadecanoyl-acp | cytosol | 2.3.1.86 | QQR29184_1 or QQR32060_1 | -
fatty-acyl-ACP hydrolase | H2O + Myristoyl-ACP => H+ + ACP + Myristic acid | cytosol | 3.1.2.14 | - | -
acyl-coenzyme A ligase | ATP + CoA + Myristic acid => H+ + AMP + PPi + Myristoyl-CoA | cytosol | 6.2.1.2, 6.2.1.3 | QQR29184_1 | -
(3R)-3-Hydroxybutanoyl-[acyl-carrier protein]:NADP+ oxidoreductase | NADP + (R)-3-Hydroxybutanoyl-[acyl-carrier protein] <=> H+ + NADPH + Acetoacetyl-ACP | cytosol | 2.3.1.86 | QQR29184_1 or QQR32060_1 | -
acyl-[acyl-carrier-protein]:NAD+ oxidoreductase | H+ + NADH + trans-2,3-Dehydroacyl-[acyl-carrier protein] => NAD + Acyl-[acyl-carrier protein] | cytosol | 1.3.1.9 | QQR28500_1 | -
(3R)-3-Hydroxypalmitoyl-[acyl-carrier protein] hydro-lyase | R-3-hydroxypalmitoyl-acyl-carrierprotein- <=> H2O + 2-Hexadecenoyl-[acyl-carrier protein] | cytosol | 4.2.1.59, 4.2.1.58, 4.2.1.60, 4.2.1.61 | - | -
rxn07579 | H+ + NADH + (2E)-Octadecenoyl-[acp] => NAD + Stearoyl-[acyl-carrier protein] | cytosol | 1.3.1.9 | QQR28500_1 | -
RXN-9548 | H2O + Stearoyl-[acyl-carrier protein] => H+ + ACP + ocdca | cytosol | 3.1.2.14 | - | -
acyl-coenzyme A ligase | ATP + CoA + ocdca => H+ + AMP + PPi + strcoa | cytosol | 6.2.1.2, 6.2.1.3 | QQR29184_1 | -
3-oxoacyl-[acyl-carrier-protein] synthase (n-C12:1) | H+ + Malonyl-acyl-carrierprotein- + cis-dec-3-enoyl-[acyl-carrier protein] => CO2 + ACP + 3-oxo-cis-dodec-5-enoyl-[acyl-carrier protein] | cytosol | 2.3.1.179, 2.3.1.41 | QQR28498_1 | -
3-oxoacyl-[acyl-carrier-protein] reductase (n-C12:1) | H+ + NADPH + 3-oxo-cis-dodec-5-enoyl-[acyl-carrier protein] <=> NADP + (R)-3-hydroxy-cis-dodec-5-enoyl-[acyl-carrier protein] | cytosol | 1.1.1.100 | QQR32060_1 | -
3-hydroxyacyl-[acyl-carrier-protein] dehydratase (n-C12:1) | (R)-3-hydroxy-cis-dodec-5-enoyl-[acyl-carrier protein] => H2O + trans-3-cis-5-dodecenoyl-[acyl-carrier protein] | cytosol | 4.2.1.59, 4.2.1.58, 4.2.1.60, 4.2.1.61 | - | -
enoyl-[acyl-carrier-protein] reductase (NADH) (n-C12:1) | H+ + NADH + trans-3-cis-5-dodecenoyl-[acyl-carrier protein] <=> NAD + cis-dodec-5-enoyl-[acyl-carrier protein] | cytosol | 1.3.1.9 | QQR28500_1 | -
3-oxoacyl-[acyl-carrier-protein] synthase (n-C14:1) | H+ + Malonyl-acyl-carrierprotein- + cis-dodec-5-enoyl-[acyl-carrier protein] => CO2 + ACP + 3-oxo-cis-myristol-7-eoyl-[acyl-carrier protein] | cytosol | 2.3.1.179, 2.3.1.41 | QQR28498_1 | -
3-oxoacyl-[acyl-carrier-protein] reductase (n-C14:1) | H+ + NADPH + 3-oxo-cis-myristol-7-eoyl-[acyl-carrier protein] <=> NADP + (R)-3-hydroxy-cis-myristol-7-eoyl-[acyl-carrier protein] | cytosol | 1.1.1.100 | QQR32060_1 | -
3-hydroxyacyl-[acyl-carrier-protein] dehydratase (n-C14:1) | (R)-3-hydroxy-cis-myristol-7-eoyl-[acyl-carrier protein] => H2O + trans-3-cis-7-myristoleoyl-[acyl-carrier protein] | cytosol | 4.2.1.59, 4.2.1.58, 4.2.1.60, 4.2.1.61 | - | -
enoyl-[acyl-carrier-protein] reductase (NADH) (n-C14:1) | H+ + NADH + trans-3-cis-7-myristoleoyl-[acyl-carrier protein] <=> NAD + Tetradecenoyl-ACP | cytosol | 1.3.1.9 | QQR28500_1 | -
3-oxoacyl-[acyl-carrier-protein] synthase (n-C16:1) | H+ + Malonyl-acyl-carrierprotein- + Tetradecenoyl-ACP => CO2 + ACP + 3-oxo-cis-palm-9-eoyl-[acyl-carrier protein] | cytosol | 2.3.1.179, 2.3.1.41 | QQR28498_1 | -
3-oxoacyl-[acyl-carrier-protein] reductase (n-C16:1) | H+ + NADPH + 3-oxo-cis-palm-9-eoyl-[acyl-carrier protein] <=> NADP + (R)-3-hydroxy-cis-palm-9-eoyl-[acyl-carrier protein] | cytosol | 1.1.1.100 | QQR32060_1 | -
3-hydroxyacyl-[acyl-carrier-protein] dehydratase (n-C16:1) | (R)-3-hydroxy-cis-palm-9-eoyl-[acyl-carrier protein] => H2O + trans-3-cis-9-palmitoleoyl-[acyl-carrier protein] | cytosol | 4.2.1.59, 4.2.1.58, 4.2.1.60, 4.2.1.61 | - | -
enoyl-[acyl-carrier-protein] reductase (NADH) (n-C16:1) | H+ + NADH + trans-3-cis-9-palmitoleoyl-[acyl-carrier protein] <=> NAD + Hexadecenoyl-ACP | cytosol | 1.3.1.9 | QQR28500_1 | -
3-oxoacyl-[acyl-carrier-protein] synthase (n-C18:1) | H+ + Malonyl-acyl-carrierprotein- + Hexadecenoyl-ACP => CO2 + ACP + 3-oxo-cis-vacc-11-enoyl-[acyl-carrier protein] | cytosol | 2.3.1.179, 2.3.1.41 | QQR28498_1 | -
3-oxoacyl-[acyl-carrier-protein] reductase (n-C18:1) | H+ + NADPH + 3-oxo-cis-vacc-11-enoyl-[acyl-carrier protein] <=> NADP + (R)-3-hydroxy-cis-vacc-11-enoyl-[acyl-carrier protein] | cytosol | 1.1.1.100 | QQR32060_1 | -
3-hydroxyacyl-[acyl-carrier-protein] dehydratase (n-C18:1) | (R)-3-hydroxy-cis-vacc-11-enoyl-[acyl-carrier protein] => H2O + trans-3-cis-11-vacceoyl-[acyl-carrier protein] | cytosol | 4.2.1.59, 4.2.1.58, 4.2.1.60, 4.2.1.61 | - | -
enoyl-[acyl-carrier-protein] reductase (NADH) (n-C18:1) | H+ + NADH + trans-3-cis-11-vacceoyl-[acyl-carrier protein] <=> NAD + Octadecenoyl-ACP | cytosol | 1.3.1.9 | QQR28500_1 | -
fatty-acid-CoA ligase (decanoate transport via vectoral Co-A coupling) | ATP [cytosol] + CoA [cytosol] + H+ [extracellular space] + Decanoate [extracellular space] => 2 H+ [cytosol] + AMP [cytosol] + PPi [cytosol] + Decanoyl-CoA [cytosol] | several | 6.2.1.2, 6.2.1.3 | QQR29184_1 | -
fatty-acid-CoA ligase (dodecanoate transport via vectoral Co-A coupling) | ATP [cytosol] + CoA [cytosol] + H+ [extracellular space] + ddca [extracellular space] => 2 H+ [cytosol] + AMP [cytosol] + PPi [cytosol] + Lauroyl-CoA [cytosol] | several | 6.2.1.2, 6.2.1.3 | QQR29184_1 | -
fatty-acid-CoA ligase (tetradecanoate transport via vectoral Co-A coupling) | ATP [cytosol] + CoA [cytosol] + H+ [extracellular space] + Myristic acid [extracellular space] => 2 H+ [cytosol] + AMP [cytosol] + PPi [cytosol] + Myristoyl-CoA [cytosol] | several | 6.2.1.2, 6.2.1.3 | QQR29184_1 | -
fatty-acid-CoA ligase (tetradecenoate transport via vectoral Co-A coupling) | ATP [cytosol] + CoA [cytosol] + H+ [extracellular space] + tetradecenoate [extracellular space] => H+ [cytosol] + AMP [cytosol] + PPi [cytosol] + Tetradecenoyl-CoA [cytosol] | several | 6.2.1.2, 6.2.1.3 | QQR29184_1 | -
fatty-acid-CoA ligase (hexadecanoate transport via vectoral Co-A coupling) | ATP [cytosol] + CoA [cytosol] + H+ [extracellular space] + Palmitate [extracellular space] => 2 H+ [cytosol] + AMP [cytosol] + PPi [cytosol] + Palmitoyl-CoA [cytosol] | several | 6.2.1.2, 6.2.1.3 | QQR29184_1 | -
fatty-acid-CoA ligase (hexadecenoate transport via vectoral Co-A coupling) | ATP [cytosol] + CoA [cytosol] + H+ [extracellular space] + hexadecenoate [extracellular space] => H+ [cytosol] + AMP [cytosol] + PPi [cytosol] + Hexadecenoyl-CoA [cytosol] | several | 6.2.1.2, 6.2.1.3 | QQR29184_1 | -
fatty-acid-CoA ligase (octadecanoate transport via vectoral Co-A coupling) | ATP [cytosol] + CoA [cytosol] + H+ [extracellular space] + ocdca [extracellular space] => 2 H+ [cytosol] + AMP [cytosol] + PPi [cytosol] + strcoa [cytosol] | several | 6.2.1.2, 6.2.1.3 | QQR29184_1 | -
fatty-acid-CoA ligase (octadecenoate transport via vectoral Co-A coupling) | ATP [cytosol] + CoA [cytosol] + H+ [extracellular space] + octadecenoate [extracellular space] => H+ [cytosol] + AMP [cytosol] + PPi [cytosol] + Octadecenoyl-CoA [cytosol] | several | 6.2.1.2, 6.2.1.3 | QQR29184_1 | -
fatty-acid-CoA ligase (hexanoate transport via vectoral Co-A coupling) | ATP [cytosol] + CoA [cytosol] + H+ [extracellular space] + Hexanoate [extracellular space] => 2 H+ [cytosol] + AMP [cytosol] + PPi [cytosol] + Hexanoyl-CoA [cytosol] | several | 6.2.1.2, 6.2.1.3 | QQR29184_1 | -
fatty-acid-CoA ligase (octanoate transport via vectoral Co-A coupling) | ATP [cytosol] + CoA [cytosol] + H+ [extracellular space] + octanoate [extracellular space] => 2 H+ [cytosol] + AMP [cytosol] + PPi [cytosol] + Octanoyl-CoA [cytosol] | several | 6.2.1.2, 6.2.1.3 | QQR29184_1 | -
fatty-acid--CoA ligase (octadecynoate) | ATP + CoA + octadecynoate => AMP + PPi + Octadecynoyl-CoA | cytosol | 6.2.1.2, 6.2.1.3 | QQR29184_1 | -
fatty-acyl-ACP hydrolase | H2O + Octadecanoyl-ACP => H+ + ACP + ocdca | cytosol | 3.1.2.14 | - | -
fatty-acid--CoA ligase (Iso-C16:1) | ATP + CoA + Fatty acid (Iso-C16:1) <=> H+ + AMP + PPi + Iso-C16:1 CoA | cytosol | 6.2.1.2, 6.2.1.3 | QQR29184_1 | -
fatty-acid--CoA ligase (anteiso-C17:1) | ATP + CoA + Fatty acid (Anteiso-C17:1) <=> H+ + AMP + PPi + Anteiso-C17:1 CoA | cytosol | 6.2.1.2, 6.2.1.3 | QQR29184_1 | -
fatty-acid--CoA ligase (Iso-C17:1) | ATP + CoA + Fatty acid (Iso-C17:1) <=> H+ + AMP + PPi + Iso-C17:1 CoA | cytosol | 6.2.1.2, 6.2.1.3 | QQR29184_1 | -
fatty-acid--CoA ligase (Iso-C14:0) | ATP + CoA + fa1 => AMP + PPi + Iso-C14:0 CoA | cytosol | 6.2.1.2, 6.2.1.3 | QQR29184_1 | -
fatty-acid--CoA ligase (anteiso-C15:0) | ATP + CoA + fa4 => AMP + PPi + Anteiso-C15:0 CoA | cytosol | 6.2.1.2, 6.2.1.3 | QQR29184_1 | -
fatty-acid--CoA ligase (Iso-C15:0) | ATP + CoA + fa3 => AMP + PPi + Iso-C15:0 CoA | cytosol | 6.2.1.2, 6.2.1.3 | QQR29184_1 | -
fatty-acid--CoA ligase (Iso-C16:0) | ATP + CoA + fa6 => AMP + PPi + Iso-C16:0 CoA | cytosol | 6.2.1.2, 6.2.1.3 | QQR29184_1 | -
fatty-acid--CoA ligase (Iso-C17:0) | ATP + CoA + fa11 => AMP + PPi + Iso-C17:0 CoA | cytosol | 6.2.1.2, 6.2.1.3 | QQR29184_1 | -
acyl coa transferase (c18:1(c9)) | ATP + CoA + Oleate => H+ + AMP + PPi + cis-octadec-9-enoyl-coa | cytosol | 6.2.1.2, 6.2.1.3 | QQR29184_1 | -
b-ketoacyl synthetase (Iso-C14:0) | 12 H+ + 8 NADPH + 4 Malonyl-acyl-carrierprotein- + Iso-C6:0 ACP => 4 CO2 + 4 H2O + 8 NADP + 4 ACP + Iso-C14:0 ACP | cytosol | 2.3.1.179, 2.3.1.41 | QQR28498_1 | -
b-ketoacyl synthetase (Iso-C15:0) | 12 H+ + 8 NADPH + 4 Malonyl-acyl-carrierprotein- + Iso-C7:0 ACP => 4 CO2 + 4 H2O + 8 NADP + 4 ACP + iso-C15:0 ACP | cytosol | 2.3.1.179, 2.3.1.41 | QQR28498_1 | -
b-ketoacyl synthetase (C15:0) | 15 H+ + 10 NADPH + 5 Malonyl-acyl-carrierprotein- + Fatty Acid (n-C5:0 ACP) => 5 CO2 + 5 H2O + 10 NADP + 5 ACP + pentadecanoyl-ACP (n-C15:0ACP) | cytosol | 2.3.1.179, 2.3.1.41 | QQR28498_1 | -
b-ketoacyl synthetase (Iso-C16:0) | 15 H+ + 10 NADPH + 5 Malonyl-acyl-carrierprotein- + Iso-C6:0 ACP => 5 CO2 + 5 H2O + 10 NADP + 5 ACP + Iso-C16:0 ACP | cytosol | 2.3.1.179, 2.3.1.41 | QQR28498_1 | -
b-ketoacyl synthetase (C17:0) | 18 H+ + 12 NADPH + 6 Malonyl-acyl-carrierprotein- + Fatty Acid (n-C5:0 ACP) => 6 CO2 + 6 H2O + 12 NADP + 6 ACP + heptadecanoyl-ACP (n-C17:0ACP) | cytosol | 2.3.1.179, 2.3.1.41 | QQR28498_1 | -
MALONYL-ACPDECARBOX-RXN | H+ + Malonyl-acyl-carrierprotein- => CO2 + Acetyl-ACP | cytosol | 2.3.1.179, 2.3.1.41 | QQR28498_1 | -
Acyl-[acyl-carrier-protein]:malonyl-[acyl-carrier-protein] C-acyltransferase (decarboxylating) | H+ + Malonyl-acyl-carrierprotein- + Acetyl-ACP => CO2 + Acetoacetyl-ACP + ACP | cytosol | 2.3.1.179, 2.3.1.41 | QQR28498_1 or QQR28501_1 or QQR29184_1 | -

Genes: QQR29184_1, QQR28500_1, QQR32060_1, QQR28498_1, QQR28501_1, QQR30968_1

Subsystem: palmitate biosynthesis II (type II fatty acid synthase)